Glycolysis/gluconeogenesis in Escherichia coli MP021552 8
Subsystem of AGORA2 Escherichia coli MP021552 8, a genome-scale metabolic model of Escherichia coli MP021552 8, version 2.01. It holds 38 reactions and 69 genes.

- H2O + Salicin 6-phosphate → 2-(Hydroxymethyl)phenol + D-Glucose 6-phosphate in the cytosol. 6-phospho-beta-glucosidase (EC 3.2.1.86), encoded by WP_000012617.1 or ECMP0215528_RS16570 or ECMP0215528_RS20970 or WP_000110316.1 or WP_001363803.1 or ECMP0215528_RS08840 or WP_000643227.1 or WP_000078748.1. MetaNetX MNXR68225.
- D-Glucose 6-phosphate ⇌ beta-D-glucose 6-phosphate in the cytosol. alpha-D-Glucose 6-phosphate ketol-isomerase (EC 5.3.1.9), encoded by ECMP0215528_RS22870 or WP_001375828.1. MetaNetX MNXR69084.
- beta-D-glucose 6-phosphate ⇌ D-Fructose 6-phosphate in the cytosol. beta-D-Glucose 6-phosphate ketol-isomerase (EC 5.3.1.9), encoded by ECMP0215528_RS22870 or WP_001375828.1. MetaNetX MNXR82946.
- ATP + D-Fructose 6-phosphate → ADP + D-Fructose 1,6-bisphosphate + H+ in the cytosol. Phosphofructokinase (EC 2.7.1.11), encoded by 1116133.3.2007_23.peg or 1116133.3.4486_22.peg. MetaNetX MNXR102507.
- D-Fructose 1,6-bisphosphate ⇌ Dihydroxyacetone phosphate + Glyceraldehyde 3-phosphate in the cytosol. Fructose-Bisphosphate Aldolase (EC 4.1.2.13), encoded by 1116133.3.2427_4.peg or 1116133.3.3383_5.peg. Rhea 14732; KEGG R01068; MetaNetX MNXR99459.
- Dihydroxyacetone phosphate ⇌ Glyceraldehyde 3-phosphate in the cytosol. Triose-Phosphate Isomerase (EC 5.3.1.1), encoded by 1116133.3.4490_45.peg. KEGG R01015; MetaNetX MNXR104918.
- Glyceraldehyde 3-phosphate + NAD+ + phosphate ⇌ 3-Phospho-D-glyceroyl phosphate + H+ + NADH in the cytosol. Glyceraldehyde-3-Phosphate Dehydrogenase (EC 1.2.1.12, 1.2.1.59), encoded by 1116133.3.1659_11.peg. Rhea 10303; KEGG R01061; MetaNetX MNXR100040.
- 3-Phospho-D-glyceroyl phosphate + H2O → 3-Phospho-D-glycerate + H+ + phosphate in the cytosol. Acylphosphatase (EC 3.6.1.7), encoded by ECMP0215528_RS05590. KEGG R01515; MetaNetX MNXR95410.
- 3-Phospho-D-glycerate + ATP ⇌ 3-Phospho-D-glyceroyl phosphate + ADP in the cytosol. Phosphoglycerate Kinase (EC 2.7.2.3), encoded by 1116133.3.3384_30.peg. Rhea 14804; KEGG R01512; MetaNetX MNXR102538.
- 3-Phospho-D-glyceroyl phosphate ⇌ 2,3-bisphosphonato-D-glycerate(5-) + H+ in the cytosol. Diphosphoglyceromutase (EC 5.4.2.4), encoded by ECMP0215528_RS11835. MetaNetX MNXR97765.
- D-Glycerate 2-phosphate ⇌ 3-Phospho-D-glycerate in the cytosol. Phosphoglycerate Mutase (EC 5.4.2.1, 5.4.2.11, 5.4.2.12), encoded by 1116133.3.4146_34.peg or 1116133.3.45_33.peg or 1116133.3.847_33.peg. Rhea 15904; KEGG R01518; MetaNetX MNXR102547.
- D-Fructose 1,6-bisphosphate + H2O → D-Fructose 6-phosphate + phosphate in the cytosol. Fructose-Bisphosphatase (EC 3.1.3.11), encoded by 1116133.3.3393_10.peg or 1116133.3.4496_10.peg or 1116133.3.4892_8.peg. MetaNetX MNXR99465.
- D-Glucose 6-phosphate ⇌ D-Fructose 6-phosphate in the cytosol. Glucose-6-Phosphate Isomerase (EC 5.3.1.9), encoded by 1116133.3.4616_27.peg. MetaNetX MNXR102535.
- beta D-Glucose 1-phosphate ⇌ beta-D-glucose 6-phosphate in the cytosol. phosphoglucomutase (EC 5.4.2.2), encoded by (WP_000775800.1 or ECMP0215528_RS07865) or (ECMP0215528_RS07865 or WP_000775800.1). MetaNetX MNXR6562.
- D-Glucose 1-phosphate ⇌ D-Glucose 6-phosphate in the cytosol. Phosphoglucomutase (EC 5.4.2.2, 5.4.2.5, 5.4.2.8), encoded by (ECMP0215528_RS03560 or WP_001372252.1) or (ECMP0215528_RS07865 or WP_000775800.1). KEGG R08639; MetaNetX MNXR102548.
- H2O + Salicin 6-phosphate → 2-(Hydroxymethyl)phenol + beta-D-glucose 6-phosphate in the cytosol. Salicin 6 phosphate glucohydrolase (EC 3.2.1.86), encoded by ECMP0215528_RS15525 or (WP_000078748.1 or WP_000643227.1 or ECMP0215528_RS08840 or WP_000110316.1 or WP_001363803.1 or ECMP0215528_RS20970 or ECMP0215528_RS16570 or WP_000012617.1) or (ECMP0215528_RS20970 or WP_001363803.1 or WP_000110316.1 or WP_000012617.1 or ECMP0215528_RS16570 or WP_000078748.1 or ECMP0215528_RS08840 or WP_000643227.1). MetaNetX MNXR54928.
- Arbutin 6-phosphate + H2O → D-Glucose 6-phosphate + Hydroquinone in the cytosol. Arbutin 6-phosphate glucohydrolase (EC 3.2.1.86), encoded by ECMP0215528_RS16570 or WP_000012617.1 or WP_000110316.1 or WP_001363803.1 or ECMP0215528_RS20970 or WP_000643227.1 or ECMP0215528_RS08840 or WP_000078748.1. MetaNetX MNXR80352.
- Arbutin 6-phosphate + H2O → beta-D-glucose 6-phosphate + Hydroquinone in the cytosol. Arbutin 6-phosphate glucohydrolase (EC 3.2.1.86), encoded by ECMP0215528_RS15525 or (WP_000110316.1 or WP_001363803.1 or ECMP0215528_RS20970 or ECMP0215528_RS16570 or WP_000012617.1 or WP_000078748.1 or WP_000643227.1 or ECMP0215528_RS08840) or (ECMP0215528_RS20970 or WP_001363803.1 or WP_000110316.1 or WP_000012617.1 or ECMP0215528_RS16570 or WP_000078748.1 or ECMP0215528_RS08840 or WP_000643227.1). MetaNetX MNXR79708.
- alpha-D-Hexose 1-phosphate ⇌ alpha-D-Hexose 6-phosphate in the cytosol. alpha-D-Hexose 1-phosphate 1,6-phosphomutase, encoded by ECMP0215528_RS07865 or WP_000775800.1.
- Ethanol + NAD+ ⇌ Acetaldehyde + H+ + NADH in the cytosol. alcohol dehydrogenase (ethanol) (EC 1.1.1.1, 1.1.1.71), encoded by (WP_000855625.1 or ECMP0215528_RS01880 or ECMP0215528_RS20245 or ECMP0215528_RS07150 or ECMP0215528_RS24370 or WP_000737352.1 or ECMP0215528_RS08535) or (WP_000855625.1 or ECMP0215528_RS24370 or ECMP0215528_RS07150 or ECMP0215528_RS20245 or ECMP0215528_RS01880 or ECMP0215528_RS08535 or WP_000737352.1). Rhea 25293; KEGG R00754; MetaNetX MNXR95725.
- Acetaldehyde + H2O + NAD+ → Acetate + 2 H+ + NADH in the cytosol. Aldehyde Dehydrogenase (Acetaldehyde, NAD) (EC 1.2.1.3, 1.2.1.5), encoded by WP_000153502.1 or WP_000115957.1 or WP_001075711.1 or WP_000183978.1. Rhea 25297; KEGG R00710; MetaNetX MNXR95749.
- Acetate + ATP + CoA → Acetyl-CoA + AMP + Diphosphate in the cytosol. Acetyl Coenzyme A Synthetase (EC 6.2.1.1), encoded by WP_000078239.1 or ECMP0215528_RS23215. Rhea 23179; KEGG R00235; MetaNetX MNXR95413.
- S-Acetyldihydrolipoamide + CoA ⇌ Acetyl-CoA + dihydrolipoamide in the cytosol. pyruvate dehydrogenase (dihydrolipoamide) reversible (EC 2.3.1.12), encoded by ECMP0215528_RS00815. MetaNetX MNXR55828.
- dihydrolipoamide + NAD+ → H+ + lipoamide + NADH in the cytosol. pyruvate dehydrogenase (dihydrolipoamide dehydrogenase) (EC 1.8.1.4), encoded by ECMP0215528_RS00820 or ECMP0215528_RS00820 or ECMP0215528_RS01775. MetaNetX MNXR55548.
- D-Glyceraldehyde + H2O + NAD+ → D-glycerate + 2 H+ + NADH in the cytosol. aldehyde dehydrogenase D glyceraldehyde NAD, encoded by WP_000183978.1 or WP_001075711.1 or WP_000115957.1 or WP_000153502.1.
- 6-Phospho-beta-D-glucosyl-(1,4)-D-glucose + H2O → D-Glucose 6-phosphate + D-glucose in the cytosol. 6-phospho-beta-glucosidase (EC 3.2.1.86), encoded by (WP_000078748.1 or ECMP0215528_RS08840 or WP_000643227.1 or ECMP0215528_RS20970 or WP_001363803.1 or WP_000110316.1 or WP_000012617.1 or ECMP0215528_RS16570) or (ECMP0215528_RS16570 or WP_000012617.1 or WP_001363803.1 or WP_000110316.1 or ECMP0215528_RS20970 or WP_000643227.1 or ECMP0215528_RS08840 or WP_000078748.1). MetaNetX MNXR93692.
- beta D-glucose ⇌ D-glucose in the cytosol. aldose 1-epimerase (glucose), reversible (EC 5.1.3.3), encoded by (WP_001167553.1 or ECMP0215528_RS04170) or ECMP0215528_RS04185. MetaNetX MNXR93728.
- ATP + D-glucose → ADP + D-Glucose 6-phosphate + H+ in the cytosol. Hexokinase (D-Glucose:ATP) (EC 2.7.1.1, 2.7.1.2), encoded by ECMP0215528_RS13770 or WP_000170352.1. Rhea 17828; KEGG R00299; MetaNetX MNXR100612.
- D-Glycerate 2-phosphate ⇌ H2O + Phosphoenolpyruvate in the cytosol. Enolase (EC 4.2.1.11), encoded by 1116133.3.3206_3.peg or 1116133.3.5689_3.peg. Rhea 10167; KEGG R00658; MetaNetX MNXR97932.
- ADP + H+ + Phosphoenolpyruvate → ATP + Pyruvate in the cytosol. Pyruvate Kinase (EC 2.7.1.40), encoded by 1116133.3.1957_36.peg or 1116133.3.2138_36.peg. Rhea 18160; KEGG R00200; MetaNetX MNXR103371.
- L-lactate + NAD+ ⇌ H+ + NADH + Pyruvate in the cytosol. L-Lactate Dehydrogenase (EC 1.1.1.27), encoded by ECMP0215528_RS20345 or ECMP0215528_RS20345. Rhea 23447; KEGG R00703; MetaNetX MNXR101040.
- ATP + H2O + Pyruvate → AMP + 2 H+ + Phosphoenolpyruvate + phosphate in the cytosol. phosphoenolpyruvate synthase (EC 2.7.9.2), encoded by WP_000069386.1 or ECMP0215528_RS09815. MetaNetX MNXR4414.
- ATP + D-Fructose 1-phosphate → ADP + D-Fructose 1,6-bisphosphate + H+ in the cytosol. fructose-1-phosphate kinase (EC 2.7.1.56), encoded by (unknown gene and (ECMP0215528_RS12450 or WP_000091263.1)) or (WP_000053419.1 or ECMP0215528_RS04175). MetaNetX MNXR2301.
- D-Glucose 1-phosphate + H2O → D-glucose + phosphate in the cytosol. Glucose-1-phosphatase, irreversible, encoded by ECMP0215528_RS05765.
- ATP + D-Glucose 1-phosphate + H+ → ADP alpha-D-glucoside(2-) + Diphosphate in the cytosol. glucose-1-phosphate adenylyltransferase (EC 2.7.7.27), encoded by unknown gene and (WP_000253975.1 or ECMP0215528_RS19250). MetaNetX MNXR33815.
- ATP + beta D-glucose → ADP + beta-D-glucose 6-phosphate + H+ in the cytosol. ATPD-glucose 6-phosphotransferase (EC 2.7.1.1), encoded by WP_000170352.1 or ECMP0215528_RS13770. MetaNetX MNXR5673.
- 3-Phospho-D-erythronate ⇌ H2O + Phosphoenol-4-deoxy-3-tetrulosonate in the cytosol. 3-Phospho-D-erythronate hydro-lyase, encoded by ECMP0215528_RS12950 or WP_001255612.1.
- ATP + D-Tagatose 6-phosphate → ADP + H+ + D-Tagatose 1,6-biphosphate in the cytosol. Phosphofructokinase (EC 2.7.1.11), encoded by ((ECMP0215528_RS12450 or WP_000091263.1) and unknown gene) or ECMP0215528_RS22165 or (ECMP0215528_RS04175 or WP_000053419.1). MetaNetX MNXR4173.